Xenobiotics metabolism in Enterobacter aerogenes EA1509E
Subsystem of AGORA2 Enterobacter aerogenes EA1509E, a genome-scale metabolic model of Enterobacter aerogenes EA1509E, version 2.01. It holds 58 reactions and 52 genes.

1. alcophosphamide:NAD+ oxidoreductase (APOR)
   Aldophosphamide + H+ + NADH ⇌ Alcophosphamide + NAD+  (cytosol)
   Genes: EAEROS_RS19735 or EAEROS_RS16710 or EAEROS_RS20525 or EAEROS_RS20205 or EAEROS_RS07570 or WP_015369107.1 or WP_015366723.1 or I6L72_RS22920 [WP_015369257.1] or WP_015369460.1 or ahr [WP_015368523.1] or EAEROS_RS09270 or EAEROS_RS06445

2. 2-carboxybenzaldehyde dehydrogenase (CBZALDDH)
   H2O + NAD+ + o-Formylbenzoic acid ⇌ 2 H+ + NADH + Phthalate  (cytosol)
   Genes: EAEROS_RS20950 or I6L72_RS16820 [WP_015365551.1] or WP_015369342.1

3. Cyclohexylamine:oxygen oxidoreductase (deaminating) (CHAOR)
   Cyclohexylamine + H2O + O2 → Cyclohexanone + Hydrogen peroxide + Ammonium  (cytosol)
   Genes: WP_015370283.1 or EAEROS_RS25920

4. cyclohexane-1,2-dione acylhydrolase (decyclizing) (CHDAH)
   6-Oxohexanoate + H+ ⇌ Cyclohexan-1,2-dione + H2O  (cytosol)
   Genes: EAEROS_RS02480

5. Cyclohexa-1,5-dienecarbonyl-CoA hydro-lyase (CHDCCOAHL)
   Cyclohexa-1,5-dienecarbonyl-CoA + H2O ⇌ 6-Hydroxycyclohex-1-ene-1-carboxyl-CoA  (cytosol)
   Genes: WP_015367354.1

6. cyclic-imide amidohydrolase (decyclicizing) (CIAH)
   H2O + 2,5-Pyrroledione ⇌ H+ + Maleamate  (cytosol)
   Genes: WP_015366904.1

7. Chlorobenzene Reductase (CLBR)
   H+ + Monochlorobenzene + NADH + O2 → 3-Chloro-cis-1,2-dihydroxycyclohexa-3,5-diene + NAD+  (cytosol)
   Genes: EAEROS_RS10255

8. cis-2-Chloro-4-carboxymethylenebut-2-en-1,4-olide cis-trans-isomerase (CLCMBCT)
   cis-2-Chlorodienelactone ⇌ trans-2-Chlorodienelactone  (cytosol)
   Genes: EAEROS_RS02485 or WP_015365723.1

9. cis-3-Chloro-2-propene-1-ol:NAD+ oxidoreductase (CLPOR)
   cis-3-Chloro-2-propene-1-ol + NAD+ ⇌ cis-3-Chloroallyl aldehyde + H+ + NADH  (cytosol)
   Genes: EAEROS_RS19735 or EAEROS_RS16710 or EAEROS_RS20525 or EAEROS_RS20205 or EAEROS_RS07570 or WP_015369107.1 or WP_015366723.1 or I6L72_RS22920 [WP_015369257.1] or WP_015369460.1 or EAEROS_RS09270 or ahr [WP_015368523.1] or EAEROS_RS06445

10. Cephalosporin-C acetylhdrolase (CSPRNAH)
   Cephalosporin C + H2O ⇌ Acetate + Deacetylcephalosporin C + H+  (cytosol)
   Genes: WP_015368850.1

11. 9H-carbazole,NADH:oxygen oxidoreductase (2,3-hydroxylating) (CZLOR)
   Carbazole + H+ + NADH + O2 → 2-Aminobiphenyl-2,3-diol + NAD+  (cytosol)
   Genes: EAEROS_RS10255

12. Dibenzo-p-dioxin Reductase (DBDOR)
   Dibenzo-p-dioxin + NADH + O2 → NAD+ + 2,2,3-Trihydroxydiphenylether  (cytosol)
   Genes: EAEROS_RS10255

13. Malonyl-CoA:3,4-dichloroaniline N-malonyltransferase (DCAMT)
   3,4-Dichloroaniline + Malonyl-CoA ⇌ N-(3,4-Dichlorophenyl)-malonamate + CoA  (cytosol)
   Genes: nhoA [WP_015366444.1] or EAEROS_RS06255

14. 1,4-Dichlorobenzene Reductase (DCBR)
   1,4-Dichlorobenzene + H+ + NADH + O2 → 3,6-Dichloro-cis-1,2-dihydroxycyclohexa-3,5-diene + NAD+  (cytosol)
   Genes: EAEROS_RS10255

15. Dichloromethane chloride-lyase (chloride-hydrolysing) (DCMTHCL)
   Dichloromethane + H2O ⇌ 2 Hydrochloric Acid + formaldehyde  (cytosol)
   Genes: EAEROS_RS22630 or WP_015369637.1 or cyaA [WP_015368868.1] or EAEROS_RS18500

16. formaldehyde:NAD+ oxidoreductase (mycothiol-formylating) (FALDOR)
   formaldehyde + Mycothiol + NAD+ ⇌ H+ + NADH + S-Formylmycothiol  (cytosol)
   Genes: EAEROS_RS20950 or I6L72_RS16820 [WP_015365551.1] or WP_015369342.1

17. 5,6-dihydro-5-fluorouracil amidohydrolase (DHFUAH)
   5,6-Dihydro-5-fluorouracil + H2O ⇌ alpha-Fluoro-beta-ureidopropionic acid + H+  (cytosol)
   Genes: EAEROS_RS03160 or EAEROS_RS20550 or EAEROS_RS14270 or EAEROS_RS00850

18. Dibenzofuran Reductase (DNFR)
   Dibenzofuran + H+ + NADH + O2 → NAD+ + 2,2,3-Trihydroxybiphenyl  (cytosol)
   Genes: EAEROS_RS10255

19. 5-deoxy-5-fluorocytidine aminohydrolase (DOFCAH)
   5-Deoxy-5-fluorocytidine + H2O + H+ ⇌ 5-Deoxy-5-fluorouridine + Ammonium  (cytosol)
   Genes: EAEROS_RS13290

20. 2,5-Dioxopiperazine amidohydrolase (DOPZNAH)
   2,5-Dioxopiperazine + H2O ⇌ Glycylglycine  (cytosol)
   Genes: WP_015366597.1

21. Ethylbenzene Reductase (EBZNR)
   Ethylbenzene + H+ + NADH + O2 → cis-1,2-Dihydro-3-ethylcatechol + NAD+  (cytosol)
   Genes: EAEROS_RS10255

22. Fluorobenzene Reductase: NADPH (FBENR)
   Fluorobenzene + H+ + NADH + O2 → 1-Fluorocyclohexadiene-cis,cis-1,2-diol + NAD+  (cytosol)
   Genes: EAEROS_RS10255

23. Fluorobenzene Reductase: NADH (FBR)
   Fluorobenzene + H+ + NADH + O2 → 4-Fluorocyclohexadiene-cis,cis-1,2-diol + NAD+  (cytosol)
   Genes: EAEROS_RS10255

24. 4-formylbenzenesulfonate:NAD+ oxidoreductase (FBSOR)
   4-Sulfobenzaldehyde + H2O + NAD+ ⇌ 4-Sulfobenzoate + 2 H+ + NADH  (cytosol)
   Genes: I6L72_RS12370 [WP_015366414.1]

25. ATP:5-fluorodeoxyuridine 5-phosphotransferase (FDOUPT)
   5-Fluorodeoxyuridine + ATP ⇌ 5-Fluorodeoxyuridine monophosphate + ADP  (cytosol)
   Genes: cysC [WP_015369981.1]

26. fluoroacetaldehyde:L-threonine aldehydetransferase (FLAALDAT)
   Fluoroacetaldehyde + L-threonine ⇌ 4-Fluoro-L-threonine + Acetaldehyde  (cytosol)
   Genes: argA [WP_015369939.1]

27. fluorene,NADH:oxygen oxidoreductase (FOR)
   Diphenylenemethane + H+ + NADH + O2 → Diphenylene carbinol + H2O + NAD+  (cytosol)
   Genes: EAEROS_RS10255

28. 5-fluorouridine monophosphate:diphosphate phospho-alpha-D-ribosyl-transferase (FUMNPRT)
   5-Fluorouracil + H+ + 5-Phospho-alpha-D-ribose 1-diphosphate ⇌ 5-Fluorouridine monophosphate + Diphosphate  (cytosol)
   Genes: purF [WP_015365559.1] or EAEROS_RS01550

29. ATP:guanidinoethyyl-methyl-phosphate phosphotransferase (GEMPPT)
   ATP + Guanidinoethyl methyl phosphate ⇌ ADP + H+ + N-Phosphoguanidinoethyl methyl phosphate  (cytosol)
   Genes: EAEROS_RS26480

30. 3-hydroxybenzaldehyde:NADP+ oxidoreductase (HBZALDOR)
   3-Hydroxybenzaldehyde + H2O + NADP+ ⇌ 3-Hydroxybenzoate + 2 H+ + NADPH  (cytosol)
   Genes: epd [WP_015369761.1]

31. 4-Hydroxybenzoylformate carboxy-lyase (HBZLFCL)
   4-Hydroxybenzoylformate + H+ ⇌ 4-Hydroxybenzaldehyde (iJN746) + CO2  (cytosol)
   Genes: EAEROS_RS10240

32. Trichloroethanol:NAD+ Oxidoreductase (HMR_7038), EC 1.1.1.1
   Chloral Hydrate + H+ + NADH → Trichloroethanol + H2O + NAD+  (cytosol)
   Genes: EAEROS_RS09270 or WP_015369460.1 or ahr [WP_015368523.1] or EAEROS_RS06445 or EAEROS_RS20525 or EAEROS_RS16710 or EAEROS_RS19735 or EAEROS_RS07570 or WP_015369107.1 or EAEROS_RS20205 or WP_015366723.1 or I6L72_RS22920 [WP_015369257.1]
   KEGG R07105

33. 4-Hydroxymethylsalicylaldehyde: NAD+ Oxidoreductase (HMSALDOR)
   2-Hydroxy-4-hydroxymethyl-benzaldehyde + H2O + NAD+ ⇌ 4-Hydroxymethylsalicylate + 2 H+ + NADH  (cytosol)
   Genes: WP_015369342.1 or I6L72_RS16820 [WP_015365551.1] or EAEROS_RS20950

34. 1-Hydroxy-2-naphthaldehyde: NAD+ Oxidoreductase (HNALDOR)
   1-Hydroxy-2-naphthaldehyde + H2O + NAD+ ⇌ 1-Hydroxy-2-naphthoate + 2 H+ + NADH  (cytosol)
   Genes: WP_015369342.1 or I6L72_RS16820 [WP_015365551.1] or EAEROS_RS20950

35. 2-hydroxy-6-oxocyclohexane-1-carbonyl-CoA hydrolase (decyclizing) (HOCHCCOAH)
   6-Oxo-2-hydroxycyclohexane-1-carboxyl-CoA + H2O ⇌ 3-Hydroxypimelyl-CoA + H+  (cytosol)
   Genes: EAEROS_RS02410 or WP_015365707.1

36. 4-hydroxy-5-phenyltetrahydro-1,3-oxazin-2-one:NAD+ oxidoreductase (HPTHOOR)
   4-Hydroxy-5-phenyltetrahydro-1,3-oxazin-2-one + NAD+ ⇌ 5-Phenyl-1,3-oxazinane-2,4-dione + H+ + NADH  (cytosol)
   Genes: EAEROS_RS20205 or EAEROS_RS07570 or WP_015369107.1 or EAEROS_RS19735 or EAEROS_RS16710 or EAEROS_RS20525 or I6L72_RS22920 [WP_015369257.1] or WP_015366723.1 or ahr [WP_015368523.1] or WP_015369460.1 or EAEROS_RS09270 or EAEROS_RS06445

37. 3-Isopropylbut-3-enoyl-CoA thioesterase (IPBET)
   3-Isopropylbut-3-enoyl-CoA + H2O ⇌ 3-Isopropylbut-3-enoic acid + CoA + 2 H+  (cytosol)
   Genes: EAEROS_RS02410 or WP_015365707.1

38. 4-isopropylbenzoate:oxygen 2,3-oxidoreductase (IPBZOR)
   H+ + NADH + O2 + p-Cumate → cis-2,3-Dihydroxy-2,3-dihydro-p-cumate + NAD+  (cytosol)
   Genes: EAEROS_RS10255

39. 2-Ketocyclohexane-1-carboxyl-CoA Hydrolase (KCHCCOAH)
   2-Oxocyclohexane-1-carbonyl-CoA + H2O ⇌ 2 H+ + Pimeloyl-CoA  (cytosol)
   Genes: EAEROS_RS02410 or WP_015365707.1

40. p-Methylbenzaldehyde:NADP+ oxidoreductase (MBZALDOR)
   H2O + NADP+ + p-Formyltoluene ⇌ 2 H+ + NADPH + Toluate  (cytosol)
   Genes: epd [WP_015369761.1]

41. Toluate Reductase (TLTR)
   H+ + NADPH + O2 + Toluate → cis-1,2-Dihydroxy-4-methylcyclohexa-3,5-diene-1-carboxylate + NADP+  (cytosol)
   Genes: EAEROS_RS10255

42. 3-Methylsalicylaldehyde: NAD+ Oxidoreductase (MSALDOR)
   H2O + 2-Hydroxy-3-methylbenzaldehyde + NAD+ ⇌ 3-Methylsalicylate + 2 H+ + NADH  (cytosol)
   Genes: EAEROS_RS20950 or I6L72_RS16820 [WP_015365551.1] or WP_015369342.1

43. 1-Naphthaldehyde: NAD+ Oxidoreductase (NPTHALDOR)
   1-Naphthaldehyde + H2O + NAD+ ⇌ alpha-Naphthoic acid + 2 H+ + NADH  (cytosol)
   Genes: WP_015369342.1 or I6L72_RS16820 [WP_015365551.1] or EAEROS_RS20950

44. 1-Naphthoate Reductase (NTHTR)
   alpha-Naphthoic acid + H+ + NADH + O2 → cis-1,2-Dihydroxy-1,2-dihydro-8-carboxynaphthalene + NAD+  (cytosol)
   Genes: EAEROS_RS10255

45. 2-Naphthaldehyde: NAD+ Oxidoreductase (NPTHLTOR)
   2-Naphthaldehyde + H2O + NAD+ ⇌ beta-Naphthoic acid + 2 H+ + NADH  (cytosol)
   Genes: EAEROS_RS20950 or I6L72_RS16820 [WP_015365551.1] or WP_015369342.1

46. o-Toluate Reductase (OTLTR)
   2-Methylbenzoic acid + H+ + NADH + O2 → 1,2-Dihydroxy-6-methylcyclohexa-3,5-dienecarboxylate + NAD+  (cytosol)
   Genes: EAEROS_RS10255

47. Penicillin hydrolase (PCNH)
   H2O + Penicillin ⇌ H+ + Penicilloic acid  (cytosol)
   Genes: EAEROS_RS00850 or EAEROS_RS14270 or EAEROS_RS20550 or EAEROS_RS03160

48. Pentanamide amidohydrolase (PENTAMH)
   H2O + Pentanamide ⇌ Valeric Acid + Ammonium  (cytosol)
   Genes: WP_015367682.1

49. Penicillin G Hydrolase (PNCLNH)
   H2O + Penicillin G → Benzylpenicilloic acid + H+  (cytosol)
   Genes: EAEROS_RS20550 or EAEROS_RS14270 or EAEROS_RS03160 or EAEROS_RS00850

50. Paraoxon Hydrolase (POXNH)
   H2O + Paraoxon ⇌ 4-nitrophenolate + Diethylphosphoric acid + H+  (cytosol)
   Genes: EAEROS_RS19565 or WP_015369070.1

51. Parathion Hydrolase (PTHNH)
   H2O + Parathion ⇌ 4-nitrophenolate + Diethylthiophosphoric acid + H+  (cytosol)
   Genes: WP_015369070.1 or EAEROS_RS19565

52. 2-phenyl-1,3-propanediol monocarbamate:NAD+ oxidoreductase (PPDMCOR)
   2-Phenyl-1,3-propanediol monocarbamate + NAD+ ⇌ 3-Carbamoyl-2-phenylpropionaldehyde + H+ + NADH  (cytosol)
   Genes: EAEROS_RS09270 or WP_015369460.1 or ahr [WP_015368523.1] or EAEROS_RS06445 or EAEROS_RS20205 or EAEROS_RS07570 or WP_015369107.1 or EAEROS_RS19735 or EAEROS_RS16710 or EAEROS_RS20525 or I6L72_RS22920 [WP_015369257.1] or WP_015366723.1

53. Styrene Reductase (STRNR)
   H+ + NADH + O2 + Styrene → NAD+ + Styrene cis-glycol  (cytosol)
   Genes: EAEROS_RS10255

54. 1,2,4-Trichlorobenzene Reductase (TCLBR)
   H+ + NADH + O2 + Trichlorobenzene A → NAD+ + 3,4,6-Trichloro-cis-1,2-dihydroxycyclohexa-3,5-diene  (cytosol)
   Genes: EAEROS_RS10255

55. trans-3-Chloro-2-propene-1-ol:NAD+ oxidoreductase (TCLPOR)
   NAD+ + trans-3-Chloro-2-propene-1-ol ⇌ H+ + NADH + trans-3-Chloroallyl aldehyde  (cytosol)
   Genes: EAEROS_RS06445 or EAEROS_RS09270 or WP_015369460.1 or ahr [WP_015368523.1] or WP_015366723.1 or I6L72_RS22920 [WP_015369257.1] or EAEROS_RS19735 or EAEROS_RS16710 or EAEROS_RS20525 or EAEROS_RS20205 or EAEROS_RS07570 or WP_015369107.1

56. 6-thioinosine 5-monophosphate:NAD+ oxidoreductase (TIMNPOR)
   6-Thioinosine 5-monophosphate + H2O + NAD+ ⇌ 6-Thioxanthine 5-monophosphate + H+ + NADH  (cytosol)
   Genes: guaB [WP_015370334.1]

57. toluene-4-sulfonate,NADH:oxygen oxidoreductase (3,4-hydroxylating, sulfite-forming) (TLNSOR)
   NADH + O2 + Toluene-4-sulfonate → 4-Methylcatechol + NAD+ + Sulfite  (cytosol)
   Genes: EAEROS_RS10255

58. ATP:viomycin O-phosphotransferase (VMCNPT)
   ATP + Viomycin ⇌ ADP + H+ + O-Phosphoviomycin  (cytosol)
   Genes: I6L72_RS00615 [WP_015368764.1] or EAEROS_RS17885

Genes: EAEROS_RS19735, EAEROS_RS16710, EAEROS_RS20525, EAEROS_RS20205, EAEROS_RS07570, WP_015369107.1, WP_015366723.1, I6L72_RS22920, WP_015369460.1, ahr, EAEROS_RS09270, EAEROS_RS06445, EAEROS_RS20950, I6L72_RS16820, WP_015369342.1, WP_015370283.1, EAEROS_RS25920, EAEROS_RS02480, WP_015367354.1, WP_015366904.1, EAEROS_RS10255, EAEROS_RS02485, WP_015365723.1, WP_015368850.1, nhoA, EAEROS_RS06255, EAEROS_RS22630, WP_015369637.1, cyaA, EAEROS_RS18500, EAEROS_RS03160, EAEROS_RS20550, EAEROS_RS14270, EAEROS_RS00850, EAEROS_RS13290, WP_015366597.1, I6L72_RS12370, cysC, argA, purF, EAEROS_RS01550, EAEROS_RS26480, epd, EAEROS_RS10240, EAEROS_RS02410, WP_015365707.1, WP_015367682.1, EAEROS_RS19565, WP_015369070.1, guaB, I6L72_RS00615, EAEROS_RS17885